Cardiolipin Biosynthesis CL(10:0/12:0/i-18:0/i-19:0) (SMP0176913, PW178605)

Organism: Homo sapiens
Category: Metabolic

Summary
Cardiolipin (CL) is an important component of the inner mitochondrial membrane where it constitutes about 20% of the total lipid composition. It is essential for the optimal function of numerous enzymes that are involved in mitochondrial energy metabolism (Wikipedia). Cardiolipin biosynthesis occurs mainly in the mitochondria, but there also exists an alternative synthesis route for CDP-diacylglycerol that takes place in the endoplasmic reticulum. This second route may supplement this pathway. All membrane-localized enzymes are coloured dark green in the image. First, dihydroxyacetone phosphate (or glycerone phosphate) from glycolysis is used by the cytosolic enzyme glycerol-3-phosphate dehydrogenase [NAD(+)] to synthesize sn-glycerol 3-phosphate. Second, the mitochondrial outer membrane enzyme glycerol-3-phosphate acyltransferase esterifies an acyl-group to the sn-1 position of sn-glycerol 3-phosphate to form 1-acyl-sn-glycerol 3-phosphate (lysophosphatidic acid or LPA). Third, the enzyme 1-acyl-sn-glycerol-3-phosphate acyltransferase converts LPA into phosphatidic acid (PA or 1,2-diacyl-sn-glycerol 3-phosphate) by esterifying an acyl-group to the sn-2 position of the glycerol backbone. PA is then transferred to the inner mitochondrial membrane to continue cardiolipin synthesis. Fourth, magnesium-dependent phosphatidate cytidylyltransferase catalyzes the conversion of PA into CDP-diacylglycerol. Fifth, CDP-diacylglycerol--glycerol-3-phosphate 3-phosphatidyltransferase synthesizes phosphatidylglycerophosphate (PGP). Sixth, phosphatidylglycerophosphatase and protein-tyrosine phosphatase dephosphorylates PGP to form phosphatidylglycerol (PG). Last, cardiolipin synthase catalyzes the synthesis of cardiolipin by transferring a phosphatidyl group from a second CDP-diacylglycerol to PG. It requires a divalent metal cation cofactor.

Reactions among these elements
1. Dihydroxyacetone phosphate + NADH => Glycerol 3-phosphate + NAD; catalysed by Glycerol-3-phosphate dehydrogenase [NAD(+)], cytoplasmic (GPD1)
2. Decanoyl-CoA + Glycerol 3-phosphate => Coenzyme A + LysoPA(10:0/0:0); catalysed by Glycerol-3-phosphate acyltransferase (GPAM), glycerol-3-phosphate acyltransferase
3. LysoPA(10:0/0:0) + Lauroyl-CoA => Coenzyme A + PA(10:0/12:0); catalysed by 1-Acyl-sn-glycerol-3-phosphate acyltransferase epsilon

Proteins
Glycerol-3-phosphate dehydrogenase [NAD(+)], cytoplasmic (GPD1, P21695); 1-Acyl-sn-glycerol-3-phosphate acyltransferase epsilon (AGPAT5, Q9NUQ2); Phosphatidate cytidylyltransferase 2 (CDS2, O95674); CDP-diacylglycerol--glycerol-3-phosphate 3-phosphatidyltransferase, mitochondrial (PGS1, Q32NB8); Phosphatidylglycerophosphatase and protein-tyrosine phosphatase 1 (PTPMT1, Q8WUK0); Cardiolipin synthase (CRLS1, Q9UJA2); Glycerol-3-phosphate acyltransferase

Genes in the diagram
GPAM

Metabolites
CDP-DG(10:0/12:0); CDP-DG(i-18:0/i-19:0); Coenzyme A; Cytidine monophosphate; Cytidine triphosphate; Decanoyl-CoA; Dihydroxyacetone phosphate; Glycerol 3-phosphate; Hydrogen Ion; Lauroyl-CoA; LysoPA(10:0/0:0); NAD; NADH; PA(10:0/12:0); PG(16:0/16:0); PGP(10:0/12:0); Phosphate; Pyrophosphate; Water

References
PMID 16678169, PMID 21173190, PMID 22409430, PMID 16460752, PMID 24549054, PMID 7772607, PMID 14702039, PMID 17974005